Eremothecium_SEED_model (BioSystemsUM/merlinv4_paper): Isoquinoline alkaloid biosynthesis
Organism: an organism or community that the file does not name
3 reactions and 1 gene.
The model file names no subsystems; reactions are grouped by the subsystem or pathway that their identifiers have in BiGG, VMH, KEGG or MetaCyc, so a group may be only a fragment of its pathway.

1. (S)-Tetrahydrocolumbamine:oxigen oxidoreductase (rxn02642_c0), EC 1.3.3.8
   2 O2 + H+ + Isocorypalmine ⇌ 2 H2O2 + Columbamine  (cytosol_0)
   Genes: maker_Scaffold_1105-augustus-gene-0.51-mRNA-1

2. tetrahydropalmatine:oxygen oxidoreductase (rxn13952_c0), EC 1.3.3.8
   2 O2 + H+ + Tetrahydropalmatine ⇌ 2 H2O2 + Palmatine  (cytosol_0)
   Genes: maker_Scaffold_1105-augustus-gene-0.51-mRNA-1

3. (S)-Tetrahydroberberine:oxigen oxidoreductase (rxn02067_c0), EC 1.3.3.8
   2 O2 + H+ + (S)-Canadine ⇌ 2 H2O2 + Berberine  (cytosol_0)
   Genes: maker_Scaffold_1105-augustus-gene-0.51-mRNA-1